A KEGG organism pathway
Organism: Streptomyces sp. Go-475 (Prokaryotes > Bacteria > Actinomycetota > Streptomyces)
Genes are placed on KEGG's reference pathway by orthology. The organism may not use every step.
Only part of this genome's gene assignments is listed here.

[Interactions and regulation (reference wiring, genes placed by orthology)]
- Cobamide coenzyme activates mutB1/mutA.

[Genes]
- mutB1 (C1703_31810): methylmalonyl-CoA mutase [K01847; EC 5.4.99.2]
- mutA (C1703_31815): methylmalonyl-CoA mutase [K01847; EC 5.4.99.2]

Name of this pathway: Cobalamin transport and metabolism - Streptomyces sp. Go-475
KEGG pathway stpg04980
Class: Organismal Systems > Digestive system
